A KEGG organism pathway
Organism: Pseudomonas putida ND6 (Prokaryotes > Bacteria > other Gammaproteobacteria > Pseudomonas)
Genes are placed on KEGG's reference pathway by orthology. The organism may not use every step.

[Reactions]
* 3-Oxo-OPC8-CoA => OPC6-CoA. OPC6-CoA + Acetyl-CoA <=> CoA + 3-Oxo-OPC8-CoA (R07891, EC 2.3.1.16). Catalysed by acetyl-CoA acyltransferase: YSA_01501, YSA_01683.
* 3-Oxo-OPC6-CoA => OPC4-CoA. OPC4-CoA + Acetyl-CoA <=> CoA + 3-Oxo-OPC6-CoA (R07895, EC 2.3.1.16). Catalysed by acetyl-CoA acyltransferase: YSA_01501, YSA_01683.
* 3-Oxo-OPC4-CoA => (+)-7-Isojasmonic acid CoA. (+)-7-Isojasmonic acid CoA + Acetyl-CoA <=> CoA + 3-Oxo-OPC4-CoA (R07899, EC 2.3.1.16). Catalysed by acetyl-CoA acyltransferase: YSA_01501, YSA_01683.

The pathway described above: alpha-Linolenic acid metabolism - Pseudomonas putida ND6
KEGG pathway ppi00592
Class: Metabolism > Lipid metabolism
